# Cardiolipin Biosynthesis CL(22:6(4Z,7Z,10Z,13Z,16Z,19Z)/18:1(9Z)/16:0/18:1(9Z)) (SMP0323014)

Organism: Mus musculus
Category: Metabolite Pathway / Metabolic

## Description
Cardiolipin (CL) is an important component of the inner mitochondrial membrane where it constitutes about 20% of the total lipid composition. It is essential for the optimal function of numerous enzymes that are involved in mitochondrial energy metabolism (Wikipedia). Cardiolipin biosynthesis occurs mainly in the mitochondria, but there also exists an alternative synthesis route for CDP-diacylglycerol that takes place in the endoplasmic reticulum. This second route may supplement this pathway. All membrane-localized enzymes are coloured dark green in the image. First, dihydroxyacetone phosphate (or glycerone phosphate) from glycolysis is used by the cytosolic enzyme glycerol-3-phosphate dehydrogenase [NAD(+)] to synthesize sn-glycerol 3-phosphate. Second, the mitochondrial outer membrane enzyme glycerol-3-phosphate acyltransferase esterifies an acyl-group to the sn-1 position of sn-glycerol 3-phosphate to form 1-acyl-sn-glycerol 3-phosphate (lysophosphatidic acid or LPA). Third, the enzyme 1-acyl-sn-glycerol-3-phosphate acyltransferase converts LPA into phosphatidic acid (PA or 1,2-diacyl-sn-glycerol 3-phosphate) by esterifying an acyl-group to the sn-2 position of the glycerol backbone. PA is then transferred to the inner mitochondrial membrane to continue cardiolipin synthesis. Fourth, magnesium-dependent phosphatidate cytidylyltransferase catalyzes the conversion of PA into CDP-diacylglycerol. Fifth, CDP-diacylglycerol--glycerol-3-phosphate 3-phosphatidyltransferase synthesizes phosphatidylglycerophosphate (PGP). Sixth, phosphatidylglycerophosphatase and protein-tyrosine phosphatase dephosphorylates PGP to form phosphatidylglycerol (PG). Last, cardiolipin synthase catalyzes the synthesis of cardiolipin by transferring a phosphatidyl group from a second CDP-diacylglycerol to PG. It requires a divalent metal cation cofactor.

## References
PMID 3027100, PMID 3755721, PMID 3015943, PMID 1721057, PMID 16682971, PMID 16141072